bin14.fa_assembly.RAST.mdl (vicru93/Community-scale-metabolic-modelling-in-AD): Oxidative Phosphorylation
Organism: an organism or community that the file does not name
4 reactions and 16 genes.
The model file names no subsystems; reactions are grouped by the subsystem or pathway that their identifiers have in BiGG, VMH, KEGG or MetaCyc, so a group may be only a fragment of its pathway.

reaction | equation | compartment | EC | gene rule | PMID
succinate dehyrdogenase | FADH2 + Ubiquinone-8 => FAD + H+ + Ubiquinol-8 | cytosol | - | bin14.fa_assembly.RAST.CDS.2050_mRNA and bin14.fa_assembly.RAST.CDS.1934_mRNA and bin14.fa_assembly.RAST.CDS.1934 and bin14.fa_assembly.RAST.CDS.1935_mRNA and bin14.fa_assembly.RAST.CDS.1935 and bin14.fa_assembly.RAST.CDS.2050 | -
lactate oxidation | L-Lactate + Ubiquinone-8 => Pyruvate + Ubiquinol-8 | cytosol | 1.1.2.3 | bin14.fa_assembly.RAST.CDS.1178_mRNA and bin14.fa_assembly.RAST.CDS.1178 | -
L-Lactate dehydrogenase (menaquinone) | L-Lactate + Menaquinone 8 => Pyruvate + Menaquinol 8 | cytosol | 1.1.2.3 | bin14.fa_assembly.RAST.CDS.1178_mRNA and bin14.fa_assembly.RAST.CDS.1178 | -
NAD(P) transhydrogenase (periplasm) | NADH [cytosol] + NADP [cytosol] + 2 H+ [extracellular space] => NAD [cytosol] + NADPH [cytosol] + 2 H+ [cytosol] | several | 1.6.1.1 | bin14.fa_assembly.RAST.CDS.775 and bin14.fa_assembly.RAST.CDS.773 and bin14.fa_assembly.RAST.CDS.691_mRNA and bin14.fa_assembly.RAST.CDS.773_mRNA and bin14.fa_assembly.RAST.CDS.775_mRNA and bin14.fa_assembly.RAST.CDS.691 and bin14.fa_assembly.RAST.CDS.774 and bin14.fa_assembly.RAST.CDS.774_mRNA | -

Genes: bin14.fa_assembly.RAST.CDS.2050_mRNA, bin14.fa_assembly.RAST.CDS.1934_mRNA, bin14.fa_assembly.RAST.CDS.1934, bin14.fa_assembly.RAST.CDS.1935_mRNA, bin14.fa_assembly.RAST.CDS.1935, bin14.fa_assembly.RAST.CDS.2050, bin14.fa_assembly.RAST.CDS.1178_mRNA, bin14.fa_assembly.RAST.CDS.1178, bin14.fa_assembly.RAST.CDS.775, bin14.fa_assembly.RAST.CDS.773, bin14.fa_assembly.RAST.CDS.691_mRNA, bin14.fa_assembly.RAST.CDS.773_mRNA, bin14.fa_assembly.RAST.CDS.775_mRNA, bin14.fa_assembly.RAST.CDS.691, bin14.fa_assembly.RAST.CDS.774, bin14.fa_assembly.RAST.CDS.774_mRNA